A KEGG organism pathway
Organism: Brucella pinnipedialis 6/566 (Prokaryotes > Bacteria > Alphaproteobacteria > Brucella)
Genes are placed on KEGG's reference pathway by orthology. The organism may not use every step.

[Interactions and regulation (reference wiring, genes placed by orthology)]
  DK65_443 [iscS] activates DK65_322 [TST].
  DK65_443 [iscS] activates DK65_1502 [tusA].
  moaD binds DK65_1353 [moeB].
  moaD activates DK65_666 [MOCS2B].
  DK65_443 [iscS] activates DK65_1353 [moeB].

[Genes]
  DK65_443: aminotransferase class-V family protein [K04487; EC 2.8.1.7]
  DK65_322: rhodanese-like domain protein [K01011; EC 2.8.1.1, 2.8.1.2]
  DK65_1502: sulfurtransferase TusA family protein [K04085; EC 2.8.1.-]
  trmU (DK65_1906): tRNA (5-methylaminomethyl-2-thiouridylate)-methyltransferase [K00566; EC 2.8.1.13]
  DK65_666: moaE family protein [K03635; EC 2.8.1.12]
  moaA (DK65_418): molybdenum cofactor biosynthesis protein A [K03639; EC 4.1.99.22]
  moaD (DK65_665): molybdopterin converting factor, subunit 1 [K03636]
  DK65_1353: thiF family protein [K21029; EC 2.7.7.80]
  moaC (DK65_233): molybdenum cofactor biosynthesis protein C [K03637; EC 4.6.1.17]
  mog (DK65_3128): molybdenum cofactor biosynthesis MOG [K03831; EC 2.7.7.75]
  thiS (DK65_1157): thiamine biosynthesis protein ThiS [K03154]

Name of this pathway: Sulfur relay system - Brucella pinnipedialis 6/566
KEGG pathway bpv04122
Class: Genetic Information Processing > Folding, sorting and degradation
